One subsystem of iLF517_blood.smbl (St659/SodalisFBAEvolution), a genome-scale metabolic model of an organism or community that the file does not name: 39 reactions.
The model file names no subsystems; reactions are grouped by the subsystem or pathway that their identifiers have in BiGG, VMH, KEGG or MetaCyc, so a group may be only a fragment of its pathway.

1. N-Acetyl-D-glucosamine transport via PEP:Pyr PTS
   N-Acetyl-D-glucosamine [extracellular space] + Phosphoenolpyruvate [cytosol] => N-Acetyl-D-glucosamine 6-phosphate [cytosol] + Pyruvate [cytosol]

2. Actex
   Acetate [extracellular space] <=> Acetate [cytosol]

3. Adenosine transport in via proton symport
   Adenosine [extracellular space] + H+ [extracellular space] => Adenosine [cytosol] + H+ [cytosol]

4. L asparagine reversible transport via proton symport
   L-Asparagine [extracellular space] + H+ [extracellular space] => L-Asparagine [cytosol] + H+ [cytosol] Closed in the default model.

5. L-cysteine transport via ABC system, EC 3.6.3.21
   ATP C10H12N5O13P3 [cytosol] + L-Cysteine [extracellular space] + H2O [cytosol] => ADP C10H12N5O10P2 [cytosol] + L-Cysteine [cytosol] + H+ [cytosol] + Phosphate [cytosol]

6. Cytidine transport in via proton symport
   Cytidine [extracellular space] + H+ [extracellular space] => Cytidine [cytosol] + H+ [cytosol]

7. Dihydroxyacetone transport via facilitated diffusion
   Dihydroxyacetone [extracellular space] <=> Dihydroxyacetone [cytosol]

8. DM_2KMB
   2-keto-4-methylthiobutyrate [cytosol] => 2-keto-4-methylthiobutyrate [extracellular space]

9. DM_DHPTD
   4,5-dihydroxy-2,3-pentanedione [cytosol] => 4,5-dihydroxy-2,3-pentanedione [extracellular space]

10. Iron (III) transport via ABC system, EC 3.6.3.30
   ATP C10H12N5O13P3 [cytosol] + Fe3+ [extracellular space] => ADP C10H12N5O10P2 [cytosol] + Fe3+ [cytosol] + Phosphate [cytosol]

11. D-galactose transport via ABC system, EC 3.6.3.17
   ATP C10H12N5O13P3 [cytosol] + D-Galactose [extracellular space] + H2O [cytosol] => ADP C10H12N5O10P2 [cytosol] + D-Galactose [cytosol] + H+ [cytosol] + Phosphate [cytosol]

12. D-glucosamine transport via PEP:Pyr PTS
   D-Glucosamine [extracellular space] + Phosphoenolpyruvate [cytosol] => D-Glucosamine 6-phosphate [cytosol] + Pyruvate [cytosol]

13. D-gluconate transport via proton symport, reversible
   D-Gluconate [extracellular space] + H+ [extracellular space] <=> D-Gluconate [cytosol] + H+ [cytosol]

14. D-glucose transport via PEP:Pyr PTS
   D-Glucose [extracellular space] + Phosphoenolpyruvate [cytosol] => D-Glucose 6-phosphate [cytosol] + Pyruvate [cytosol]

15. L glutamate transport via proton symport  reversible
   L-Glutamate [extracellular space] + H+ [extracellular space] <=> L-Glutamate [cytosol] + H+ [cytosol]

16. L histidine reversible transport via proton symport
   H+ [extracellular space] + L-Histidine [extracellular space] <=> H+ [cytosol] + L-Histidine [cytosol]

17. L isoleucine reversible transport via proton symport
   H+ [extracellular space] + L-Isoleucine [extracellular space] <=> H+ [cytosol] + L-Isoleucine [cytosol]

18. L leucine reversible transport via proton symport
   H+ [extracellular space] + L-Leucine [extracellular space] <=> H+ [cytosol] + L-Leucine [cytosol]

19. D-mannose transport via PEP:Pyr PTS
   D-Mannose [extracellular space] + Phosphoenolpyruvate [cytosol] => D-Mannose 6-phosphate [cytosol] + Pyruvate [cytosol]

20. L-methionine transport via ABC system
   ATP C10H12N5O13P3 [cytosol] + H2O [cytosol] + L-Methionine [extracellular space] => ADP C10H12N5O10P2 [cytosol] + H+ [cytosol] + L-Methionine [cytosol] + Phosphate [cytosol]

21. D-methionine transport via ABC system
   ATP C10H12N5O13P3 [cytosol] + H2O [cytosol] + D-Methionine [extracellular space] => ADP C10H12N5O10P2 [cytosol] + H+ [cytosol] + D-Methionine [cytosol] + Phosphate [cytosol]

22. Magnesium transport in/out via permease (no H+)
   Magnesium [extracellular space] => Magnesium [cytosol]

23. Manganese transport via ABC system, EC 3.6.3.35
   ATP C10H12N5O13P3 [cytosol] + H2O [cytosol] + Manganese [extracellular space] => ADP C10H12N5O10P2 [cytosol] + H+ [cytosol] + Manganese [cytosol] + Phosphate [cytosol]

24. Mannitol transport via PEP:Pyr PTS
   D-Mannitol [extracellular space] + Phosphoenolpyruvate [cytosol] => D-Mannitol 1-phosphate [cytosol] + Pyruvate [cytosol]

25. Sodium proton antiporter (H:NA is 2)
   2 H+ [extracellular space] + Sodium [cytosol] => 2 H+ [cytosol] + Sodium [extracellular space]

26. NI2t
   Nickel [extracellular space] => Nickel [cytosol]

27. L phenylalanine reversible transport via proton symport
   H+ [extracellular space] + L-Phenylalanine [extracellular space] <=> H+ [cytosol] + L-Phenylalanine [cytosol]

28. Putrescine transport via ABC system, EC 3.6.3.31
   ATP C10H12N5O13P3 [cytosol] + H2O [cytosol] + Putrescine [extracellular space] => ADP C10H12N5O10P2 [cytosol] + H+ [cytosol] + Phosphate [cytosol] + Putrescine [cytosol]

29. L serine reversible transport via proton symport
   H+ [extracellular space] + L-Serine [extracellular space] <=> H+ [cytosol] + L-Serine [cytosol]

30. Sulfate transport via ABC system, EC 3.6.3.25
   ATP C10H12N5O13P3 [cytosol] + H2O [cytosol] + Sulfate [extracellular space] => ADP C10H12N5O10P2 [cytosol] + H+ [cytosol] + Phosphate [cytosol] + Sulfate [cytosol]

31. Thiamine transport via ABC system
   ATP C10H12N5O13P3 [cytosol] + H2O [cytosol] + Thiamin [extracellular space] => ADP C10H12N5O10P2 [cytosol] + H+ [cytosol] + Phosphate [cytosol] + Thiamin [cytosol]

32. Thymidine transport in via proton symport
   H+ [extracellular space] + Thymidine C10H14N2O5 [extracellular space] => H+ [cytosol] + Thymidine C10H14N2O5 [cytosol]

33. L tryptophan reversible transport via proton symport
   H+ [extracellular space] + L-Tryptophan [extracellular space] <=> H+ [cytosol] + L-Tryptophan [cytosol]

34. Thiosulfate transport via ABC system, EC 3.6.3.25
   ATP C10H12N5O13P3 [cytosol] + H2O [cytosol] + Thiosulfate [extracellular space] => ADP C10H12N5O10P2 [cytosol] + H+ [cytosol] + Phosphate [cytosol] + Thiosulfate [cytosol]

35. L tyrosine reversible transport via proton symport
   H+ [extracellular space] + L-Tyrosine [extracellular space] <=> H+ [cytosol] + L-Tyrosine [cytosol]

36. L valine reversible transport via proton symport
   H+ [extracellular space] + L-Valine [extracellular space] <=> H+ [cytosol] + L-Valine [cytosol]

37. Znabc
   ATP C10H12N5O13P3 [cytosol] + H2O [cytosol] + Zinc [extracellular space] => ADP C10H12N5O10P2 [cytosol] + H+ [cytosol] + Phosphate [cytosol] + Zinc [cytosol]

38. Iron (II) transport via ABC system
   ATP C10H12N5O13P3 [cytosol] + Fe2+ [extracellular space] + H2O [cytosol] => ADP C10H12N5O10P2 [cytosol] + Fe2+ [cytosol] + H+ [cytosol] + Phosphate [cytosol]

39. FE2t3
   Fe2+ [cytosol] + H+ [extracellular space] => Fe2+ [extracellular space] + H+ [cytosol]

Subsystem: Transport